One subsystem of Path2Models BMID000000141365, a genome-scale metabolic model of Marinomonas posidonica (strain CECT 7376 / NCIMB 14433 / IVIA-Po-181): 4 reactions and 7 genes.
The model assigns no subsystems; reactions are grouped by the KEGG pathway of their KEGG reaction, so a group may be only a fragment of its pathway. Arrows are two-way because the pipeline did not curate directions.

1. retinol:NAD+ oxidoreductase, EC 1.1.1.1, 1.1.1.105
   H(+) + NADH(2-) + retinal <-> all-trans-retinol + NAD(+)  (intracellular)
   Genes: Mar181_1716 or Mar181_2939

2. retinol: NADP+ oxidoreductase, EC 1.1.1.-, 1.1.1.105, 1.1.1.300
   H(+) + retinal + NADPH <-> all-trans-retinol + NADP(+)  (intracellular)
   Genes: Mar181_1716 or Mar181_2939

3. retinyl-palmitate palmitohydrolase, EC 3.1.1.-, 3.1.1.1, 3.1.1.13, 3.1.1.21, 3.1.1.3, 3.1.1.64
   H2O + all-trans-retinyl palmitate <-> H(+) + palmitate + all-trans-retinol  (intracellular)
   Genes: MetaCyc_GI6N_138_MONOMER or MetaCyc_GI6N_946_MONOMER or MetaCyc_GI6N_603_MONOMER or MetaCyc_GI6N_829_MONOMER

4. Retinal:oxygen oxidoreductase, EC 1.2.3.1, 1.2.3.11
   H2O + dioxygen + retinal <-> H(+) + hydrogen peroxide + retinoate  (intracellular)
   Genes: MetaCyc_GI6N_1428_MONOMER

Subsystem: Retinol metabolism